O-Antigen nucleotide sugar biosynthesis - Sphingomonas sp. R1
KEGG pathway sprr00541
Organism: Sphingomonas sp. R1 (Prokaryotes > Bacteria > Alphaproteobacteria > Sphingomonas)
The steps and any description are KEGG's general ones. This genome's genes are matched to them by orthology.
Only part of this genome's gene assignments is listed here.
Class: Metabolism > Glycan biosynthesis and metabolism

dTDP-L-Rha biosynthesis, Glc-1P => dTDP-L-Rha (module M00793, complete in this genome)
1. D-Glucose 1-phosphate => dTDP-glucose. Reaction R02328.
2. dTDP-glucose => dTDP-4-oxo-6-deoxy-D-glucose. dTDP-glucose <=> dTDP-4-oxo-6-deoxy-D-glucose + H2O (R06513, EC 4.2.1.46). Catalysed by dTDP-glucose 4,6-dehydratase: rfbB (OIM94_08685).
3. dTDP-4-oxo-6-deoxy-D-glucose <=> dTDP-4-dehydro-beta-L-rhamnose (R06514, EC 5.1.3.13). Catalysed by dTDP-4-dehydrorhamnose 3,5-epimerase: rfbC (OIM94_08680).
4. dTDP-4-dehydro-beta-L-rhamnose => dTDP-L-rhamnose. dTDP-L-rhamnose + NADP+ <=> dTDP-4-dehydro-beta-L-rhamnose + NADPH + H+ (R02777, EC 1.1.1.133). Catalysed by dTDP-4-dehydrorhamnose reductase: rfbD (OIM94_08690).

CMP-KDO biosynthesis, ribulose-5P => CMP-KDO (module M00063, partly present)
1. D-Ribulose 5-phosphate <=> D-Arabinose 5-phosphate. Reaction R01530.
2. D-Arabinose 5-phosphate => 3-Deoxy-D-manno-octulosonate 8-phosphate. 3-Deoxy-D-manno-octulosonate 8-phosphate + Orthophosphate <=> Phosphoenolpyruvate + D-Arabinose 5-phosphate + H2O (R03254, EC 2.5.1.55). Catalysed by 2-dehydro-3-deoxyphosphooctonate aldolase (KDO 8-P synthase): kdsA (OIM94_12325).
3. 3-Deoxy-D-manno-octulosonate 8-phosphate => 3-Deoxy-D-manno-octulosonate. Reaction R03350.
4. 3-Deoxy-D-manno-octulosonate => CMP-3-deoxy-D-manno-octulosonate. CTP + 3-Deoxy-D-manno-octulosonate <=> Diphosphate + CMP-3-deoxy-D-manno-octulosonate (R03351, EC 2.7.7.38). Catalysed by 3-deoxy-manno-octulosonate cytidylyltransferase (CMP-KDO synthetase): kdsB (OIM94_13120).

Further reactions
- GDP-mannose => GDP-4-dehydro-6-deoxy-D-mannose. GDP-mannose <=> GDP-4-dehydro-6-deoxy-D-mannose + H2O (R00888, EC 4.2.1.47). Catalysed by GDPmannose 4,6-dehydratase: gmd (OIM94_12920).
- UDP-N-acetyl-alpha-D-glucosamine <=> UDP-N-acetyl-D-mannosamine (R00420, EC 5.1.3.14). Catalysed by UDP-N-acetylglucosamine 2-epimerase (non-hydrolysing): wecB (OIM94_18310).
- D-Glucose 1-phosphate <=> UDP-glucose. UTP + D-Glucose 1-phosphate <=> Diphosphate + UDP-glucose (R00289, EC 2.7.7.9). Catalysed by UTP--glucose-1-phosphate uridylyltransferase: galU (OIM94_18315).
- N-Acetyl-alpha-D-glucosamine 1-phosphate => UDP-N-acetyl-alpha-D-glucosamine. UTP + N-Acetyl-alpha-D-glucosamine 1-phosphate <=> Diphosphate + UDP-N-acetyl-alpha-D-glucosamine (R00416, EC 2.7.7.23). Catalysed by bifunctional UDP-N-acetylglucosamine pyrophosphorylase / glucosamine-1-phosphate N-acetyltransferase: glmU (OIM94_18195).

Modules complete in this genome
- dTDP-L-Rha biosynthesis, Glc-1P => dTDP-L-Rha (M00793)
- UDP-ManNAcA biosynthesis, UDP-GlcNAc => UDP-ManNAcA (M01014)
